universal_model_io (krotlkpt/D_glgC_FBA): Transport: carboxyzome
Organism: an organism or community that the file does not name
7 reactions.
The model file names no subsystems; reactions are grouped by the subsystem or pathway that their identifiers have in BiGG, VMH, KEGG or MetaCyc, so a group may be only a fragment of its pathway.

1. Oxygen transport into the carboxyzome via diffusion
   O2 [cytosol] => O2 [carboxysome]

2. Ribulose-1,5-bisphosphatase transport into the carboxyzome
   D-Ribulose 1,5-bisphosphate [cytosol] => D-Ribulose 1,5-bisphosphate [carboxysome]

3. Bicarbonate transport to carboxyzome
   Bicarbonate [cytosol] => Bicarbonate [carboxysome]

4. H2O transport into CAX (diffusion)
   H2O [cytosol] => H2O [carboxysome]

5. 3-phosphoglycerate transport out of the carboxyzome
   3-Phospho-D-glycerate [carboxysome] => 3-Phospho-D-glycerate [cytosol]

6. Proton transport to carboxysome via diffusion
   H+ [cytosol] => H+ [carboxysome]

7. 2-phosphoglycolate transport out of the carboxyzome
   2-Phosphoglycolate [carboxysome] => 2-Phosphoglycolate [cytosol]